One subsystem of SRR9219895.asm1 (Gibbons-Lab/2021_microbiome_course_data), a genome-scale metabolic model of an organism or community that the file does not name: 5 reactions and 6 genes.
The model file names no subsystems; reactions are grouped by the subsystem or pathway that their identifiers have in BiGG, VMH, KEGG or MetaCyc, so a group may be only a fragment of its pathway.

1. Salicin 6-phosphate glucohydrolase
   H2O + Salicin 6-phosphate <=> 2-(Hydroxymethyl)phenol + Beta D glucose 6 phosphate  (cytosol)
   Genes: k141_26_15

2. Acetolactate synthase, EC 2.2.1.6
   H+ + Pyruvate + Thiamine diphosphate => CO2 + Hydroxy ethyl Thiamin diphosphate  (cytosol)
   Genes: k141_190_55 and k141_190_56

3. Glyceraldehyde-3-phosphate dehydrogenase
   Glyceraldehyde 3-phosphate + NAD+ + Phosphate => 3-Phospho-D-glyceroyl phosphate + NADH + H+  (cytosol)
   Genes: k141_110_13

4. Phosphofructokinase (s7p)
   ATP + Sedoheptulose 7-phosphate => ADP + Sedoheptulose 1,7-bisphosphate + H+  (cytosol)
   Genes: k141_61_2

5. Pyruvate:menaquinone oxidoreductase
   H2O + Menaquinone 7 + Pyruvate => Acetate + CO2 + Menaquinol 7  (cytosol)
   Genes: k141_128_5

Subsystem: Energy Production and Conversion